# Biosynthesis of amino acids - Vibrio europaeus
KEGG pathway veu01230
Organism: Vibrio europaeus (Prokaryotes > Bacteria > other Gammaproteobacteria > Vibrio)
Genes are placed on KEGG's reference pathway by orthology. The organism may not use every step.
Class: Pathway map

This map presents a modular architecture of the biosynthesis pathways of twenty amino acids, which may be viewed as consisting of the core part and its extensions. The core part is the KEGG module for conversion of three-carbon compounds from glyceraldehyde-3P to pyruvate, together with the pathways around serine and glycine. This KEGG module is the most conserved one in the KEGG MODULE database and is found in almost all the completely sequenced genomes. The extensions are the pathways containing the reaction modules RM001, RM033, RM032, and RM002 for biosynthesis of branched-chain amino acids (left) and basic amino acids (bottom), and the pathways for biosynthesis of histidine and aromatic amino acids (top right). It is interesting to note that the so-called essential amino acids that cannot be synthesized in human and other organisms generally appear in these extensions. Furthermore, the bottom extension of basic amino acids appears to be most divergent containing multiple pathways for lysine biosynthesis and multiple gene sets for arginine biosynthesis.

Valine/isoleucine biosynthesis, pyruvate => valine / 2-oxobutanoate => isoleucine (module M00019, complete in this genome)
Step 1: Pyruvate => (S)-2-Acetolactate. (S)-2-Acetolactate + CO2 <=> 2 Pyruvate (R00226, EC 2.2.1.6). Catalysed by acetolactate synthase I/II/III large subunit: IXK98_08810, IXK98_21675; acetolactate synthase I/III small subunit: ilvN (IXK98_21670); acetolactate synthase II small subunit: ilvM (IXK98_08805).
Step 2: (S)-2-Acetolactate <=> 3-Hydroxy-3-methyl-2-oxobutanoic acid (R05071, EC 1.1.1.86). Catalysed by ketol-acid reductoisomerase: ilvC (IXK98_23750).
Step 3: 3-Hydroxy-3-methyl-2-oxobutanoic acid => (R)-2,3-Dihydroxy-3-methylbutanoate. (R)-2,3-Dihydroxy-3-methylbutanoate + NADP+ <=> 3-Hydroxy-3-methyl-2-oxobutanoic acid + NADPH + H+ (R04440, EC 1.1.1.86). Catalysed by ketol-acid reductoisomerase: ilvC.
- Alternative to steps 2-3: (S)-2-Acetolactate => (R)-2,3-Dihydroxy-3-methylbutanoate. (R)-2,3-Dihydroxy-3-methylbutanoate + NADP+ <=> (S)-2-Acetolactate + NADPH + H+ (R04439, EC 1.1.1.86). Catalysed by ketol-acid reductoisomerase: ilvC.
Step 4: (R)-2,3-Dihydroxy-3-methylbutanoate => 3-Methyl-2-oxobutanoic acid. (R)-2,3-Dihydroxy-3-methylbutanoate <=> 3-Methyl-2-oxobutanoic acid + H2O (R04441, EC 4.2.1.9). Catalysed by dihydroxy-acid dehydratase: ilvD (IXK98_08795).
Step 5: 3-Methyl-2-oxobutanoic acid <=> L-Valine. L-Valine + 2-Oxoglutarate <=> 3-Methyl-2-oxobutanoic acid + L-Glutamate (R01214, EC 2.6.1.42). Catalysed by branched-chain amino acid aminotransferase: ilvE (IXK98_08800).
Step 6: New starting compound: 2-Oxobutanoate => (S)-2-Aceto-2-hydroxybutanoate. Pyruvate + 2-Oxobutanoate <=> (S)-2-Aceto-2-hydroxybutanoate + CO2 (R08648, EC 2.2.1.6). Catalysed by acetolactate synthase I/II/III large subunit: IXK98_08810, IXK98_21675; acetolactate synthase I/III small subunit: ilvN; acetolactate synthase II small subunit: ilvM.
Step 7: (S)-2-Aceto-2-hydroxybutanoate <=> (R)-3-Hydroxy-3-methyl-2-oxopentanoate (R05069, EC 1.1.1.86). Catalysed by ketol-acid reductoisomerase: ilvC.
Step 8: (R)-3-Hydroxy-3-methyl-2-oxopentanoate => (R)-2,3-Dihydroxy-3-methylpentanoate. (R)-2,3-Dihydroxy-3-methylpentanoate + NADP+ <=> (R)-3-Hydroxy-3-methyl-2-oxopentanoate + NADPH + H+ (R05068, EC 1.1.1.86). Catalysed by ketol-acid reductoisomerase: ilvC.
Step 9: (R)-2,3-Dihydroxy-3-methylpentanoate => (S)-3-Methyl-2-oxopentanoic acid. (R)-2,3-Dihydroxy-3-methylpentanoate <=> (S)-3-Methyl-2-oxopentanoic acid + H2O (R05070, EC 4.2.1.9). Catalysed by dihydroxy-acid dehydratase: ilvD.
Step 10: (S)-3-Methyl-2-oxopentanoic acid <=> L-Isoleucine. L-Isoleucine + 2-Oxoglutarate <=> (S)-3-Methyl-2-oxopentanoic acid + L-Glutamate (R02199, EC 2.6.1.42). Catalysed by branched-chain amino acid aminotransferase: ilvE.

Lysine biosynthesis, succinyl-DAP pathway, aspartate => lysine (module M00016, complete in this genome)
Step 1: L-Aspartate => 4-Phospho-L-aspartate. ATP + L-Aspartate <=> ADP + 4-Phospho-L-aspartate (R00480, EC 2.7.2.4). Catalysed by aspartate kinase: IXK98_03730, IXK98_21935, lysC (IXK98_22250), IXK98_24640; bifunctional aspartokinase / homoserine dehydrogenase 1: thrA (IXK98_21420); bifunctional aspartokinase / homoserine dehydrogenase 2: IXK98_23065.
Step 2: 4-Phospho-L-aspartate => L-Aspartate 4-semialdehyde. L-Aspartate 4-semialdehyde + Orthophosphate + NADP+ <=> 4-Phospho-L-aspartate + NADPH + H+ (R02291, EC 1.2.1.11). Catalysed by aspartate-semialdehyde dehydrogenase: IXK98_13040, asd (IXK98_19420).
Step 3: L-Aspartate 4-semialdehyde => (2S,4S)-4-Hydroxy-2,3,4,5-tetrahydrodipicolinate. L-Aspartate 4-semialdehyde + Pyruvate <=> (2S,4S)-4-Hydroxy-2,3,4,5-tetrahydrodipicolinate + H2O (R10147, EC 4.3.3.7). Catalysed by 4-hydroxy-tetrahydrodipicolinate synthase: dapA (IXK98_19795).
Step 4: (2S,4S)-4-Hydroxy-2,3,4,5-tetrahydrodipicolinate => 2,3,4,5-Tetrahydrodipicolinate. 2,3,4,5-Tetrahydrodipicolinate + NAD+ + H2O <=> (2S,4S)-4-Hydroxy-2,3,4,5-tetrahydrodipicolinate + NADH + H+ (R04198, EC 1.17.1.8). Catalysed by 4-hydroxy-tetrahydrodipicolinate reductase: dapB (IXK98_21045). Alternatively: 2,3,4,5-Tetrahydrodipicolinate + NADP+ + H2O <=> (2S,4S)-4-Hydroxy-2,3,4,5-tetrahydrodipicolinate + NADPH + H+ (R04199, EC 1.17.1.8). Catalysed by 4-hydroxy-tetrahydrodipicolinate reductase: dapB.
Step 5: 2,3,4,5-Tetrahydrodipicolinate => N-Succinyl-2-L-amino-6-oxoheptanedioate. Succinyl-CoA + 2,3,4,5-Tetrahydrodipicolinate + H2O <=> CoA + N-Succinyl-2-L-amino-6-oxoheptanedioate (R04365, EC 2.3.1.117). Catalysed by 2,3,4,5-tetrahydropyridine-2,6-dicarboxylate N-succinyltransferase: dapD (IXK98_11810).
Step 6: N-Succinyl-2-L-amino-6-oxoheptanedioate => N-Succinyl-LL-2,6-diaminoheptanedioate. N-Succinyl-LL-2,6-diaminoheptanedioate + 2-Oxoglutarate <=> N-Succinyl-2-L-amino-6-oxoheptanedioate + L-Glutamate (R04475, EC 2.6.1.17). Catalysed by acetylornithine/N-succinyldiaminopimelate aminotransferase: IXK98_09735.
Step 7: N-Succinyl-LL-2,6-diaminoheptanedioate => LL-2,6-Diaminoheptanedioate. N-Succinyl-LL-2,6-diaminoheptanedioate + H2O <=> Succinate + LL-2,6-Diaminoheptanedioate (R02734, EC 3.5.1.18). Catalysed by succinyl-diaminopimelate desuccinylase: IXK98_04750, dapE (IXK98_12760).
Step 8: LL-2,6-Diaminoheptanedioate <=> meso-2,6-Diaminoheptanedioate (R02735, EC 5.1.1.7). Catalysed by diaminopimelate epimerase: dapF (IXK98_23370).
Step 9: meso-2,6-Diaminoheptanedioate => L-Lysine. meso-2,6-Diaminoheptanedioate <=> L-Lysine + CO2 (R00451, EC 4.1.1.20). Catalysed by diaminopimelate decarboxylase: lysA (IXK98_23375).

Methionine biosynthesis, aspartate => homoserine => methionine (module M00017, complete in this genome)
Step 1: L-Aspartate => 4-Phospho-L-aspartate. Reaction R00480 (IXK98_03730, IXK98_21935, lysC, IXK98_24640, thrA, IXK98_23065), as in step 1 of module M00016.
Step 2: 4-Phospho-L-aspartate => L-Aspartate 4-semialdehyde. Reaction R02291 (IXK98_13040, asd), as in step 2 of module M00016.
Step 3: L-Aspartate 4-semialdehyde => L-Homoserine. L-Homoserine + NAD+ <=> L-Aspartate 4-semialdehyde + NADH + H+ (R01773, EC 1.1.1.3). Catalysed by bifunctional aspartokinase / homoserine dehydrogenase 1: thrA; bifunctional aspartokinase / homoserine dehydrogenase 2: IXK98_23065. Alternatively: L-Homoserine + NADP+ <=> L-Aspartate 4-semialdehyde + NADPH + H+ (R01775, EC 1.1.1.3). Catalysed by bifunctional aspartokinase / homoserine dehydrogenase 1: thrA; bifunctional aspartokinase / homoserine dehydrogenase 2: IXK98_23065.
Step 4: L-Homoserine => O-Succinyl-L-homoserine. Succinyl-CoA + L-Homoserine <=> CoA + O-Succinyl-L-homoserine (R01777, EC 2.3.1.46). Catalysed by homoserine O-succinyltransferase/O-acetyltransferase: metA (IXK98_15450).
Step 5: O-Succinyl-L-homoserine => L-Cystathionine. O-Succinyl-L-homoserine + L-Cysteine <=> L-Cystathionine + Succinate (R03260, EC 2.5.1.48). Catalysed by cystathionine gamma-synthase: IXK98_23060.
Step 6: From the product of step 3: L-Homoserine => O-Phospho-L-homoserine. ATP + L-Homoserine <=> ADP + O-Phospho-L-homoserine (R01771, EC 2.7.1.39). Catalysed by homoserine kinase: thrB (IXK98_21415).
Step 7: O-Phospho-L-homoserine => L-Cystathionine. Reaction R13363. No gene is listed for this step.
Step 8: L-Cystathionine => L-Homocysteine. L-Cystathionine + H2O <=> L-Homocysteine + Ammonia + Pyruvate (R01286, EC 4.4.1.13). Catalysed by cysteine-S-conjugate beta-lyase: IXK98_14325; cysteine-S-conjugate beta-lyase: IXK98_03790.
Step 9: L-Homocysteine => L-Methionine. 5-Methyltetrahydrofolate + L-Homocysteine <=> Tetrahydrofolate + L-Methionine (R00946, EC 2.1.1.13). Catalysed by 5-methyltetrahydrofolate--homocysteine methyltransferase: metH (IXK98_10150). Alternatively: 5-Methyltetrahydropteroyltri-L-glutamate + L-Homocysteine <=> Tetrahydropteroyltri-L-glutamate + L-Methionine (R04405, EC 2.1.1.14). Catalysed by 5-methyltetrahydropteroyltriglutamate--homocysteine methyltransferase: IXK98_06260, metE (IXK98_18145).

Histidine biosynthesis, PRPP => histidine (module M00026, complete in this genome)
Step 1: 5-Phospho-alpha-D-ribose 1-diphosphate => 1-(5-Phospho-D-ribosyl)-ATP. 1-(5-Phospho-D-ribosyl)-ATP + Diphosphate <=> ATP + 5-Phospho-alpha-D-ribose 1-diphosphate (R01071, EC 2.4.2.17). Catalysed by ATP phosphoribosyltransferase: hisG (IXK98_14190).
Step 2: 1-(5-Phospho-D-ribosyl)-ATP => Phosphoribosyl-AMP. 1-(5-Phospho-D-ribosyl)-ATP + H2O <=> Phosphoribosyl-AMP + Diphosphate (R04035, EC 3.6.1.31). Catalysed by phosphoribosyl-AMP cyclohydrolase / phosphoribosyl-ATP pyrophosphohydrolase: IXK98_14225.
Step 3: Phosphoribosyl-AMP => 5-(5-Phospho-D-ribosylaminoformimino)-1-(5-phosphoribosyl)-imidazole-4-carboxamide. Phosphoribosyl-AMP + H2O <=> 5-(5-Phospho-D-ribosylaminoformimino)-1-(5-phosphoribosyl)-imidazole-4-carboxamide (R04037, EC 3.5.4.19). Catalysed by phosphoribosyl-AMP cyclohydrolase / phosphoribosyl-ATP pyrophosphohydrolase: IXK98_14225.
Step 4: 5-(5-Phospho-D-ribosylaminoformimino)-1-(5-phosphoribosyl)-imidazole-4-carboxamide <=> N-(5'-Phospho-D-1'-ribulosylformimino)-5-amino-1-(5''-phospho-D-ribosyl)-4-imidazolecarboxamide (R04640, EC 5.3.1.16). Catalysed by phosphoribosylformimino-5-aminoimidazole carboxamide ribotide isomerase: hisA (IXK98_14215).
Step 5: N-(5'-Phospho-D-1'-ribulosylformimino)-5-amino-1-(5''-phospho-D-ribosyl)-4-imidazolecarboxamide => D-erythro-1-(Imidazol-4-yl)glycerol 3-phosphate. N-(5'-Phospho-D-1'-ribulosylformimino)-5-amino-1-(5''-phospho-D-ribosyl)-4-imidazolecarboxamide + L-Glutamine <=> D-erythro-1-(Imidazol-4-yl)glycerol 3-phosphate + 1-(5'-Phosphoribosyl)-5-amino-4-imidazolecarboxamide + L-Glutamate (R04558, EC 4.3.2.10). Catalysed by imidazole glycerol-phosphate synthase subunit HisF: IXK98_09415, hisF (IXK98_09455), hisF (IXK98_14220); imidazole glycerol-phosphate synthase subunit HisH: hisH (IXK98_09410), hisH (IXK98_09450), hisH (IXK98_14210).
Step 6: D-erythro-1-(Imidazol-4-yl)glycerol 3-phosphate => 3-(Imidazol-4-yl)-2-oxopropyl phosphate. D-erythro-1-(Imidazol-4-yl)glycerol 3-phosphate <=> 3-(Imidazol-4-yl)-2-oxopropyl phosphate + H2O (R03457, EC 4.2.1.19). Catalysed by imidazoleglycerol-phosphate dehydratase / histidinol-phosphatase: hisB (IXK98_14205).
Step 7: 3-(Imidazol-4-yl)-2-oxopropyl phosphate => L-Histidinol phosphate. L-Histidinol phosphate + 2-Oxoglutarate <=> 3-(Imidazol-4-yl)-2-oxopropyl phosphate + L-Glutamate (R03243, EC 2.6.1.9). Catalysed by histidinol-phosphate aminotransferase: hisC (IXK98_05265), IXK98_14200, IXK98_24745.
Step 8: L-Histidinol phosphate => L-Histidinol. L-Histidinol phosphate + H2O <=> L-Histidinol + Orthophosphate (R03013, EC 3.1.3.15). Catalysed by imidazoleglycerol-phosphate dehydratase / histidinol-phosphatase: hisB.
Step 9: L-Histidinol => L-Histidinal. L-Histidinol + NAD+ <=> L-Histidinal + NADH + H+ (R03012, EC 1.1.1.23). Catalysed by histidinol dehydrogenase: hisD (IXK98_14195).
Step 10: L-Histidinal => L-Histidine. L-Histidinal + H2O + NAD+ <=> L-Histidine + NADH + H+ (R01163, EC 1.1.1.23). Catalysed by histidinol dehydrogenase: hisD.

Shikimate pathway, phosphoenolpyruvate + erythrose-4P => chorismate (module M00022, complete in this genome)
Step 1: Phosphoenolpyruvate + D-Erythrose 4-phosphate => 2-Dehydro-3-deoxy-D-arabino-heptonate 7-phosphate. Phosphoenolpyruvate + D-Erythrose 4-phosphate + H2O <=> 2-Dehydro-3-deoxy-D-arabino-heptonate 7-phosphate + Orthophosphate (R01826, EC 2.5.1.54). Catalysed by 3-deoxy-7-phosphoheptulonate synthase: aroG (IXK98_05575), IXK98_11360, IXK98_15785.
Step 2: 2-Dehydro-3-deoxy-D-arabino-heptonate 7-phosphate => 3-Dehydroquinate. 2-Dehydro-3-deoxy-D-arabino-heptonate 7-phosphate <=> 3-Dehydroquinate + Orthophosphate (R03083, EC 4.2.3.4). Catalysed by 3-dehydroquinate synthase: aroB (IXK98_22875).
Step 3: 3-Dehydroquinate => 3-Dehydroshikimate. 3-Dehydroquinate <=> 3-Dehydroshikimate + H2O (R03084, EC 4.2.1.10). Catalysed by 3-dehydroquinate dehydratase II: aroQ (IXK98_09615).
Step 4: 3-Dehydroshikimate => Shikimate. Shikimate + NADP+ <=> 3-Dehydroshikimate + NADPH + H+ (R02413, EC 1.1.1.25). Catalysed by shikimate dehydrogenase: aroE (IXK98_08925).
Step 5: Shikimate => Shikimate 3-phosphate. ATP + Shikimate <=> ADP + Shikimate 3-phosphate (R02412, EC 2.7.1.71). Catalysed by shikimate kinase: aroK (IXK98_22880).
Step 6: Shikimate 3-phosphate => 5-O-(1-Carboxyvinyl)-3-phosphoshikimate. Phosphoenolpyruvate + Shikimate 3-phosphate <=> Orthophosphate + 5-O-(1-Carboxyvinyl)-3-phosphoshikimate (R03460, EC 2.5.1.19). Catalysed by 3-phosphoshikimate 1-carboxyvinyltransferase: aroA (IXK98_13580).
Step 7: 5-O-(1-Carboxyvinyl)-3-phosphoshikimate => Chorismate. 5-O-(1-Carboxyvinyl)-3-phosphoshikimate <=> Chorismate + Orthophosphate (R01714, EC 4.2.3.5). Catalysed by chorismate synthase: aroC (IXK98_12980).

Tryptophan biosynthesis, chorismate => tryptophan (module M00023, complete in this genome)
Step 1: Chorismate => Anthranilate. Chorismate + Ammonia <=> Anthranilate + Pyruvate + H2O (R00985, EC 4.1.3.27). Catalysed by anthranilate synthase component I: IXK98_17760; anthranilate synthase component II: IXK98_17765. Alternatively: Chorismate + L-Glutamine <=> Anthranilate + Pyruvate + L-Glutamate (R00986, EC 4.1.3.27). Catalysed by anthranilate synthase component I: IXK98_17760; anthranilate synthase component II: IXK98_17765.
Step 2: Anthranilate => N-(5-Phospho-D-ribosyl)anthranilate. N-(5-Phospho-D-ribosyl)anthranilate + Diphosphate <=> Anthranilate + 5-Phospho-alpha-D-ribose 1-diphosphate (R01073, EC 2.4.2.18). Catalysed by anthranilate phosphoribosyltransferase: trpD (IXK98_17770).
Step 3: N-(5-Phospho-D-ribosyl)anthranilate <=> 1-(2-Carboxyphenylamino)-1-deoxy-D-ribulose 5-phosphate (R03509, EC 5.3.1.24). Catalysed by indole-3-glycerol phosphate synthase / phosphoribosylanthranilate isomerase: trpCF (IXK98_17775).
Step 4: 1-(2-Carboxyphenylamino)-1-deoxy-D-ribulose 5-phosphate => Indoleglycerol phosphate. 1-(2-Carboxyphenylamino)-1-deoxy-D-ribulose 5-phosphate <=> Indoleglycerol phosphate + CO2 + H2O (R03508, EC 4.1.1.48). Catalysed by indole-3-glycerol phosphate synthase / phosphoribosylanthranilate isomerase: trpCF.
Step 5: Indoleglycerol phosphate => L-Tryptophan. L-Serine + Indoleglycerol phosphate <=> L-Tryptophan + D-Glyceraldehyde 3-phosphate + H2O (R02722, EC 4.2.1.20). Catalysed by tryptophan synthase alpha chain: trpA (IXK98_17785); tryptophan synthase beta chain: trpB (IXK98_17780).

Glycolysis, core module involving three-carbon compounds (module M00002, complete in this genome)
Step 1: Glycerone phosphate <=> D-Glyceraldehyde 3-phosphate. D-Glyceraldehyde 3-phosphate <=> Glycerone phosphate (R01015, EC 5.3.1.1). Catalysed by triosephosphate isomerase (TIM): tpiA (IXK98_22770).
Step 2: D-Glyceraldehyde 3-phosphate <=> 3-Phospho-D-glyceroyl phosphate. D-Glyceraldehyde 3-phosphate + Orthophosphate + NAD+ <=> 3-Phospho-D-glyceroyl phosphate + NADH + H+ (R01061, EC 1.2.1.12). Catalysed by glyceraldehyde 3-phosphate dehydrogenase (phosphorylating): IXK98_06070, gap (IXK98_13510).
Step 3: 3-Phospho-D-glyceroyl phosphate <=> 3-Phospho-D-glycerate. ATP + 3-Phospho-D-glycerate <=> ADP + 3-Phospho-D-glyceroyl phosphate (R01512, EC 2.7.2.3). Catalysed by phosphoglycerate kinase: IXK98_10480.
Step 4: 3-Phospho-D-glycerate <=> 2-Phospho-D-glycerate. 2-Phospho-D-glycerate <=> 3-Phospho-D-glycerate (R01518, EC 5.4.2.12). Catalysed by 2,3-bisphosphoglycerate-independent phosphoglycerate mutase: gpmM (IXK98_22655).
Step 5: 2-Phospho-D-glycerate <=> Phosphoenolpyruvate. 2-Phospho-D-glycerate <=> Phosphoenolpyruvate + H2O (R00658, EC 4.2.1.11). Catalysed by enolase 1/2/3: eno (IXK98_21500).
Step 6: Phosphoenolpyruvate => Pyruvate. ATP + Pyruvate <=> ADP + Phosphoenolpyruvate (R00200, EC 2.7.1.40). Catalysed by pyruvate kinase: pykF (IXK98_10525), pyk (IXK98_18935).

Ornithine biosynthesis, glutamate => ornithine (module M00028, complete in this genome)
Step 1: L-Glutamate => N-Acetyl-L-glutamate. Acetyl-CoA + L-Glutamate <=> CoA + N-Acetyl-L-glutamate (R00259, EC 2.3.1.1). Catalysed by argininosuccinate lyase / amino-acid N-acetyltransferase: argH (IXK98_22935); amino-acid N-acetyltransferase: argA (IXK98_12055).
Step 2: N-Acetyl-L-glutamate => N-Acetyl-L-glutamate 5-phosphate. ATP + N-Acetyl-L-glutamate <=> ADP + N-Acetyl-L-glutamate 5-phosphate (R02649, EC 2.7.2.8). Catalysed by acetylglutamate kinase: argB (IXK98_22945).
Step 3: N-Acetyl-L-glutamate 5-phosphate => N-Acetyl-L-glutamate 5-semialdehyde. N-Acetyl-L-glutamate 5-semialdehyde + Orthophosphate + NADP+ <=> N-Acetyl-L-glutamate 5-phosphate + NADPH + H+ (R03443, EC 1.2.1.38). Catalysed by N-acetyl-gamma-glutamyl-phosphate reductase: argC (IXK98_22950).
Step 4: N-Acetyl-L-glutamate 5-semialdehyde => N-Acetylornithine. N-Acetylornithine + 2-Oxoglutarate <=> N-Acetyl-L-glutamate 5-semialdehyde + L-Glutamate (R02283, EC 2.6.1.11). Catalysed by acetylornithine/N-succinyldiaminopimelate aminotransferase: IXK98_09735.
Step 5: N-Acetylornithine => L-Ornithine. N-Acetylornithine + H2O <=> Acetate + L-Ornithine (R00669, EC 3.5.1.16). Catalysed by acetylornithine deacetylase: argE (IXK98_22955).

Pentose phosphate pathway, non-oxidative phase, fructose-6P => ribose-5P (module M00007, complete in this genome)
Step 1: D-Fructose 6-phosphate + D-Glyceraldehyde 3-phosphate <=> D-Erythrose 4-phosphate + D-Xylulose 5-phosphate (R01067, EC 2.2.1.1). Catalysed by transketolase: tkt (IXK98_00515), tkt (IXK98_04740), tkt (IXK98_10465).
Step 2: D-Erythrose 4-phosphate + D-Fructose 6-phosphate <=> Sedoheptulose 7-phosphate + D-Glyceraldehyde 3-phosphate. Sedoheptulose 7-phosphate + D-Glyceraldehyde 3-phosphate <=> D-Erythrose 4-phosphate + D-Fructose 6-phosphate (R08575, EC 2.2.1.2). Catalysed by transaldolase: tal (IXK98_00510), tal (IXK98_04735).
Step 3: Sedoheptulose 7-phosphate + D-Glyceraldehyde 3-phosphate <=> D-Ribose 5-phosphate + D-Xylulose 5-phosphate (R01641, EC 2.2.1.1). Catalysed by transketolase: tkt.
Step 4: D-Xylulose 5-phosphate <=> D-Ribulose 5-phosphate. D-Ribulose 5-phosphate <=> D-Xylulose 5-phosphate (R01529, EC 5.1.3.1). Catalysed by ribulose-phosphate 3-epimerase: IXK98_04720, IXK98_22860.
Step 5: D-Ribulose 5-phosphate <=> D-Ribose 5-phosphate. D-Ribose 5-phosphate <=> D-Ribulose 5-phosphate (R01056, EC 5.3.1.6). Catalysed by ribose 5-phosphate isomerase A: rpiA (IXK98_04745), rpiA (IXK98_21660); ribose 5-phosphate isomerase B: rpiB (IXK98_05160).

Serine biosynthesis, glycerate-3P => serine (module M00020, complete in this genome)
Step 1: 3-Phospho-D-glycerate <=> 3-Phosphonooxypyruvate. 3-Phospho-D-glycerate + NAD+ <=> 3-Phosphonooxypyruvate + NADH + H+ (R01513, EC 1.1.1.95). Catalysed by D-3-phosphoglycerate dehydrogenase / 2-oxoglutarate reductase: IXK98_07535, serA (IXK98_21665).
Step 2: 3-Phosphonooxypyruvate <=> O-Phospho-L-serine. O-Phospho-L-serine + 2-Oxoglutarate <=> 3-Phosphonooxypyruvate + L-Glutamate (R04173, EC 2.6.1.52). Catalysed by phosphoserine aminotransferase: serC (IXK98_18230).
Step 3: O-Phospho-L-serine => L-Serine. O-Phospho-L-serine + H2O <=> L-Serine + Orthophosphate (R00582, EC 3.1.3.3). Catalysed by phosphoserine phosphatase: serB (IXK98_20940).

Phenylalanine biosynthesis, chorismate => phenylpyruvate => phenylalanine (module M00024, complete in this genome)
Step 1: Chorismate <=> Prephenate (R01715, EC 5.4.99.5). Catalysed by chorismate mutase: IXK98_14940; chorismate mutase / prephenate dehydratase: pheA (IXK98_11410); chorismate mutase / prephenate dehydrogenase: tyrA (IXK98_11365).
Step 2: Prephenate => Phenylpyruvate. Prephenate <=> Phenylpyruvate + H2O + CO2 (R01373, EC 4.2.1.51, 4.2.1.91). Catalysed by cyclohexadienyl dehydratase: IXK98_08590; chorismate mutase / prephenate dehydratase: pheA.
Step 3: Phenylpyruvate => L-Phenylalanine. L-Phenylalanine + 2-Oxoglutarate <=> Phenylpyruvate + L-Glutamate (R00694, EC 2.6.1.1, 2.6.1.57, 2.6.1.9). Catalysed by aspartate aminotransferase: IXK98_07800; histidinol-phosphate aminotransferase: hisC, IXK98_14200, IXK98_24745; aromatic-amino-acid transaminase: IXK98_17655.

Tyrosine biosynthesis, chorismate => HPP => tyrosine (module M00025, complete in this genome)
Step 1: Chorismate => Prephenate. Reaction R01715 (IXK98_14940, pheA, tyrA), as in step 1 of module M00024.
Step 2: Prephenate => 3-(4-Hydroxyphenyl)pyruvate. Prephenate + NAD+ <=> 3-(4-Hydroxyphenyl)pyruvate + CO2 + NADH + H+ (R01728, EC 1.3.1.12). Catalysed by chorismate mutase / prephenate dehydrogenase: tyrA.
Step 3: 3-(4-Hydroxyphenyl)pyruvate => L-Tyrosine. L-Tyrosine + 2-Oxoglutarate <=> 3-(4-Hydroxyphenyl)pyruvate + L-Glutamate (R00734, EC 2.6.1.1, 2.6.1.57, 2.6.1.9). Catalysed by aspartate aminotransferase: IXK98_07800; histidinol-phosphate aminotransferase: hisC, IXK98_14200, IXK98_24745; aromatic-amino-acid transaminase: IXK98_17655.

Citrate cycle, first carbon oxidation, oxaloacetate => 2-oxoglutarate (module M00010, complete in this genome)
Step 1: Oxaloacetate + Acetyl-CoA => Citrate. Citrate + CoA <=> Acetyl-CoA + H2O + Oxaloacetate (R00351, EC 2.3.3.1, 2.3.3.5). Catalysed by citrate synthase: IXK98_12580; 2-methylcitrate synthase: prpC (IXK98_15655).
Step 2: Citrate => Isocitrate. Citrate <=> cis-Aconitate + H2O (R01325, EC 4.2.1.3). Catalysed by aconitate hydratase 2 / 2-methylisocitrate dehydratase: acnB (IXK98_11000). Then: Isocitrate <=> cis-Aconitate + H2O (R01900, EC 4.2.1.3). Catalysed by aconitate hydratase 2 / 2-methylisocitrate dehydratase: acnB. Alternatively: Citrate <=> Isocitrate (R01324, EC 4.2.1.3). Catalysed by aconitate hydratase 2 / 2-methylisocitrate dehydratase: acnB.
Step 3: Isocitrate => 2-Oxoglutarate. Isocitrate + NADP+ <=> Oxalosuccinate + NADPH + H+ (R01899, EC 1.1.1.42). Catalysed by isocitrate dehydrogenase: IXK98_13730. Then: Oxalosuccinate <=> 2-Oxoglutarate + CO2 (R00268, EC 1.1.1.42). Catalysed by isocitrate dehydrogenase: IXK98_13730. Alternatively: Isocitrate + NADP+ <=> 2-Oxoglutarate + CO2 + NADPH + H+ (R00267, EC 1.1.1.42). Catalysed by isocitrate dehydrogenase: IXK98_13730.

Proline biosynthesis, glutamate => proline (module M00015, complete in this genome)
Step 1: L-Glutamate => L-Glutamyl 5-phosphate. ATP + L-Glutamate <=> ADP + L-Glutamyl 5-phosphate (R00239, EC 2.7.2.11). Catalysed by glutamate 5-kinase: proB (IXK98_20750).
Step 2: L-Glutamyl 5-phosphate => L-Glutamate 5-semialdehyde. L-Glutamate 5-semialdehyde + Orthophosphate + NADP+ <=> L-Glutamyl 5-phosphate + NADPH + H+ (R03313, EC 1.2.1.41). Catalysed by glutamate-5-semialdehyde dehydrogenase: IXK98_20745.
Step 3: L-Glutamate 5-semialdehyde => (S)-1-Pyrroline-5-carboxylate. L-Glutamate 5-semialdehyde <=> (S)-1-Pyrroline-5-carboxylate + H2O (R03314). Non-enzymatic.
Step 4: (S)-1-Pyrroline-5-carboxylate => L-Proline. L-Proline + NADP+ <=> (S)-1-Pyrroline-5-carboxylate + NADPH + H+ (R01251, EC 1.5.1.2). Catalysed by pyrroline-5-carboxylate reductase: IXK98_10365.

Arginine biosynthesis, ornithine => arginine (module M00844, complete in this genome)
Step 1: Carbamoyl phosphate + L-Ornithine => L-Citrulline. Carbamoyl phosphate + L-Ornithine <=> Orthophosphate + L-Citrulline (R01398, EC 2.1.3.3). Catalysed by ornithine carbamoyltransferase: IXK98_09690, argF (IXK98_22025).
Step 2: L-Citrulline + L-Aspartate => N-(L-Arginino)succinate. ATP + L-Citrulline + L-Aspartate <=> AMP + Diphosphate + N-(L-Arginino)succinate (R01954, EC 6.3.4.5). Catalysed by argininosuccinate synthase: IXK98_22940.
Step 3: N-(L-Arginino)succinate => L-Arginine + Fumarate. N-(L-Arginino)succinate <=> Fumarate + L-Arginine (R01086, EC 4.3.2.1). Catalysed by argininosuccinate lyase / amino-acid N-acetyltransferase: argH.

Cysteine biosynthesis, serine => cysteine (module M00021, complete in this genome)
Step 1: L-Serine => O-Acetyl-L-serine. L-Serine + Acetyl-CoA <=> O-Acetyl-L-serine + CoA (R00586, EC 2.3.1.30). Catalysed by serine O-acetyltransferase: cysE (IXK98_22970).
Step 2: O-Acetyl-L-serine + Hydrogen sulfide => L-Cysteine. O-Acetyl-L-serine + Hydrogen sulfide <=> L-Cysteine + Acetate (R00897, EC 2.5.1.47). Catalysed by cysteine synthase: IXK98_18745, cysK (IXK98_20305).

Isoleucine biosynthesis, pyruvate => 2-oxobutanoate (module M00535, partly present)
Step 1: Pyruvate => (R)-2-Methylmalate. Reaction R07399. No gene is listed for this step.
Step 2: (R)-2-Methylmalate => 2-Methylmaleate. (R)-2-Methylmalate <=> 2-Methylmaleate + H2O (R03896, EC 4.2.1.35). Catalysed by 3-isopropylmalate/(R)-2-methylmalate dehydratase large subunit: leuC (IXK98_21710); 3-isopropylmalate/(R)-2-methylmalate dehydratase small subunit: leuD (IXK98_21715).
Step 3: 2-Methylmaleate => D-erythro-3-Methylmalate. 2-Methylmaleate + H2O <=> D-erythro-3-Methylmalate (R03898, EC 4.2.1.35). Catalysed by 3-isopropylmalate/(R)-2-methylmalate dehydratase large subunit: leuC; 3-isopropylmalate/(R)-2-methylmalate dehydratase small subunit: leuD.
Step 4: D-erythro-3-Methylmalate => 2-Oxobutanoate. 2-Oxobutanoate + CO2 + NADH + H+ <=> D-erythro-3-Methylmalate + NAD+ (R00994, EC 1.1.1.85). Catalysed by 3-isopropylmalate dehydrogenase: leuB (IXK98_21705).

Cysteine biosynthesis, methionine => cysteine (module M00609, partly present)
Step 1: L-Methionine => S-Adenosyl-L-methionine. Orthophosphate + Diphosphate + S-Adenosyl-L-methionine <=> ATP + L-Methionine + H2O (R00177, EC 2.5.1.6). Catalysed by S-adenosylmethionine synthetase: metK (IXK98_10460).
Step 2: S-Adenosyl-L-methionine => S-Adenosyl-L-homocysteine. Reaction R10404. No gene is listed for this step.
Step 3: S-Adenosyl-L-homocysteine => S-Ribosyl-L-homocysteine. S-Adenosyl-L-homocysteine + H2O <=> S-Ribosyl-L-homocysteine + Adenine (R00194, EC 3.2.2.9). Catalysed by adenosylhomocysteine nucleosidase: mtnN (IXK98_21390).
Step 4: S-Ribosyl-L-homocysteine => L-Homocysteine. S-Ribosyl-L-homocysteine <=> (S)-4,5-Dihydroxypentane-2,3-dione + L-Homocysteine (R01291, EC 4.4.1.21). Catalysed by S-ribosylhomocysteine lyase: luxS (IXK98_21845).
Step 5: L-Homocysteine => L-Cystathionine. Reaction R10305. No gene is listed for this step.
Step 6: L-Cystathionine => L-Cysteine. Reaction R01001. No gene is listed for this step.

Formaldehyde assimilation, ribulose monophosphate pathway (module M00345, partly present)
Step 1: D-Ribulose 5-phosphate + Formaldehyde <=> D-arabino-Hex-3-ulose 6-phosphate. Reaction R05338. No gene is listed for this step.
Step 2: D-arabino-Hex-3-ulose 6-phosphate <=> D-Fructose 6-phosphate. Reaction R05339. No gene is listed for this step.
Step 3: D-Fructose 6-phosphate <=> D-Fructose 1,6-bisphosphate. ATP + D-Fructose 6-phosphate <=> ADP + D-Fructose 1,6-bisphosphate (R00756, EC 2.7.1.11). Catalysed by 6-phosphofructokinase 1: pfkA (IXK98_22815).
Step 4: D-Fructose 1,6-bisphosphate <=> D-Glyceraldehyde 3-phosphate. D-Fructose 1,6-bisphosphate <=> Glycerone phosphate + D-Glyceraldehyde 3-phosphate (R01068, EC 4.1.2.13). Catalysed by fructose-bisphosphate aldolase, class II: fbaA (IXK98_10485).

Further reactions
- N-Acetyl-L-citrulline => L-Citrulline. N-Acetyl-L-citrulline + H2O <=> Acetate + L-Citrulline (R09107, EC 3.5.1.16). Catalysed by acetylornithine deacetylase: argE.
- L-Threonine => 2-Oxobutanoate. L-Threonine <=> 2-Oxobutanoate + Ammonia (R00996, EC 4.3.1.19). Catalysed by threonine dehydratase: ilvA (IXK98_08790).
- O-Phospho-L-homoserine => L-Threonine. O-Phospho-L-homoserine + H2O <=> L-Threonine + Orthophosphate (R01466, EC 4.2.3.1). Catalysed by threonine synthase: thrC (IXK98_21410).
- Prephenate => L-Arogenate. Oxaloacetate + L-Arogenate <=> L-Aspartate + Prephenate (R01731, EC 2.6.1.57). Catalysed by aromatic-amino-acid transaminase: IXK98_17655.
- L-Arogenate => L-Phenylalanine. L-Arogenate <=> L-Phenylalanine + H2O + CO2 (R00691, EC 4.2.1.51, 4.2.1.91). Catalysed by cyclohexadienyl dehydratase: IXK98_08590; chorismate mutase / prephenate dehydratase: pheA.
- D-Ribose 5-phosphate => 5-Phospho-alpha-D-ribose 1-diphosphate. ATP + D-Ribose 5-phosphate <=> AMP + 5-Phospho-alpha-D-ribose 1-diphosphate (R01049, EC 2.7.6.1). Catalysed by ribose-phosphate pyrophosphokinase: IXK98_19905.
- L-Aspartate 4-semialdehyde => L-2,4-Diaminobutanoate. L-Glutamate + L-Aspartate 4-semialdehyde <=> 2-Oxoglutarate + L-2,4-Diaminobutanoate (R06977, EC 2.6.1.76). Catalysed by diaminobutyrate-2-oxoglutarate transaminase: ectB (IXK98_03740), IXK98_17045.
- 3-Methyl-2-oxobutanoic acid => alpha-Isopropylmalate. alpha-Isopropylmalate + CoA <=> Acetyl-CoA + 3-Methyl-2-oxobutanoic acid + H2O (R01213, EC 2.3.3.13). Catalysed by 2-isopropylmalate synthase: leuA (IXK98_21700).
- alpha-Isopropylmalate => (2R,3S)-3-Isopropylmalate. (2R,3S)-3-Isopropylmalate <=> alpha-Isopropylmalate (R10170, EC 4.2.1.33). Catalysed by 3-isopropylmalate/(R)-2-methylmalate dehydratase large subunit: leuC; 3-isopropylmalate/(R)-2-methylmalate dehydratase small subunit: leuD.
- (2R,3S)-3-Isopropylmalate => 4-Methyl-2-oxopentanoate. (2R,3S)-3-Isopropylmalate + NAD+ <=> 4-Methyl-2-oxopentanoate + CO2 + NADH + H+ (R10052, EC 1.1.1.85). Catalysed by 3-isopropylmalate dehydrogenase: leuB.
- L-Aspartate <=> Oxaloacetate. L-Aspartate + 2-Oxoglutarate <=> Oxaloacetate + L-Glutamate (R00355, EC 2.6.1.1). Catalysed by aspartate aminotransferase: IXK98_07800.
- L-Aspartate => L-Asparagine. ATP + L-Aspartate + L-Glutamine + H2O <=> AMP + Diphosphate + L-Asparagine + L-Glutamate (R00578, EC 6.3.5.4). Catalysed by asparagine synthase (glutamine-hydrolysing): asnB (IXK98_12505).
- L-Glutamate => L-Glutamine. ATP + L-Glutamate + Ammonia <=> ADP + Orthophosphate + L-Glutamine (R00253, EC 6.3.1.2). Catalysed by glutamine synthetase: glnA (IXK98_09000).
- L-Glutamine => L-Glutamate. 2 L-Glutamate + NADP+ <=> L-Glutamine + 2-Oxoglutarate + NADPH + H+ (R00114, EC 1.4.1.13). Catalysed by glutamate synthase (NADPH) large chain: gltB (IXK98_21275), gltB (IXK98_21285); glutamate synthase (NADPH) small chain: IXK98_21280, IXK98_21290.
- L-Threonine <=> Glycine. L-Threonine <=> Glycine + Acetaldehyde (R00751, EC 4.1.2.48). Catalysed by threonine aldolase: ltaE (IXK98_06675).
- Glycine <=> L-Serine. 5,10-Methylenetetrahydrofolate + Glycine + H2O <=> Tetrahydrofolate + L-Serine (R00945, EC 2.1.2.1). Catalysed by glycine hydroxymethyltransferase: IXK98_01890, IXK98_20425, IXK98_24755.
- L-Serine => Pyruvate. L-Serine <=> Pyruvate + Ammonia (R00220, EC 4.3.1.17, 4.3.1.19). Catalysed by L-serine dehydratase: IXK98_06625, IXK98_17585, IXK98_25310; threonine dehydratase: ilvA.
- 2-Oxoglutarate <=> L-Glutamate. L-Alanine + 2-Oxoglutarate <=> Pyruvate + L-Glutamate (R00258, EC 2.6.1.2). Catalysed by alanine-synthesizing transaminase: IXK98_18820.
- (S)-1-Pyrroline-5-carboxylate => L-Proline. L-Proline + NAD+ <=> (S)-1-Pyrroline-5-carboxylate + NADH + H+ (R01248, EC 1.5.1.2). Catalysed by pyrroline-5-carboxylate reductase: IXK98_10365.
- O-Phospho-L-serine => L-Cysteine. O-Phospho-L-serine + Hydrogen sulfide <=> L-Cysteine + Orthophosphate (R07274, EC 2.5.1.47). Catalysed by cysteine synthase: IXK98_18745, cysK.
- L-Phenylalanine => L-Tyrosine. Tetrahydrobiopterin + L-Phenylalanine + Oxygen <=> Dihydrobiopterin + L-Tyrosine + H2O (R01795, EC 1.14.16.1). Catalysed by phenylalanine-4-hydroxylase: IXK98_01450.
- L-Histidinol => L-Histidine. L-Histidinol + 2 NAD+ + H2O <=> L-Histidine + 2 NADH + 2 H+ (R01158, EC 1.1.1.23). Catalysed by histidinol dehydrogenase: hisD.
- L-Leucine <=> 4-Methyl-2-oxopentanoate. L-Leucine + 2-Oxoglutarate <=> 4-Methyl-2-oxopentanoate + L-Glutamate (R01090, EC 2.6.1.42). Catalysed by branched-chain amino acid aminotransferase: ilvE.

Modules complete in this genome
- Valine/isoleucine biosynthesis, pyruvate => valine / 2-oxobutanoate => isoleucine (M00019)
- Serine biosynthesis, glycerate-3P => serine (M00020)
- Cysteine biosynthesis, serine => cysteine (M00021)
- Shikimate pathway, phosphoenolpyruvate + erythrose-4P => chorismate (M00022)
- Tryptophan biosynthesis, chorismate => tryptophan (M00023)
- Phenylalanine biosynthesis, chorismate => phenylpyruvate => phenylalanine (M00024)
- Tyrosine biosynthesis, chorismate => HPP => tyrosine (M00025)
- Histidine biosynthesis, PRPP => histidine (M00026)
- Ornithine biosynthesis, glutamate => ornithine (M00028)
- Ectoine biosynthesis, aspartate => ectoine (M00033)
- Citrate cycle, first carbon oxidation, oxaloacetate => 2-oxoglutarate (M00010)
- Glycolysis, core module involving three-carbon compounds (M00002)
- PRPP biosynthesis, ribose-5P => PRPP (M00005)
- Pentose phosphate pathway, non-oxidative phase, fructose-6P => ribose-5P (M00007)
- Proline biosynthesis, glutamate => proline (M00015)
- Lysine biosynthesis, succinyl-DAP pathway, aspartate => lysine (M00016)
- Methionine biosynthesis, aspartate => homoserine => methionine (M00017)
- Threonine biosynthesis, aspartate => homoserine => threonine (M00018)
- Isoleucine biosynthesis, threonine => 2-oxobutanoate => isoleucine (M00570)
- Leucine biosynthesis, 2-oxoisovalerate => 2-oxoisocaproate (M00432)
- Arginine biosynthesis, ornithine => arginine (M00844)
